One subsystem of 91891.57 (emmamglass/PATHGENN), a genome-scale metabolic model of Legionella pneumophila subsp. pneumophila: 3 reactions and 2 genes.
The model file names no subsystems; reactions are grouped by the subsystem or pathway that their identifiers have in BiGG, VMH, KEGG or MetaCyc, so a group may be only a fragment of its pathway.
The model names genes by KEGG entries, such as lpn:lpg2495. These are probably homologs, not this organism's own genes.

reaction | equation | compartment | EC | gene rule | PMID
Putrescine:putrescine 4-aminobutyltransferase (ammonia-forming) | 2 Putrescine ⇌ Homospermidine + NH3 | cytosol | 2.5.1.44 | lpn:lpg2495 | -
Primary-Amine Oxidase | N-Methylputrescine + O2 → 1-Methylpyrrolinium + NH3 + H2O2 | cytosol | 1.4.3.21 | lpu:LPE509_00105 | -
Primary-Amine Oxidase | H2O + O2 + Cadaverine → 5-Aminopentanal + NH3 + H2O2 | cytosol | 1.4.3.21 | lpu:LPE509_00105 | -

Subsystem: Tropane, piperidine and pyridine alkaloid biosynthesis